Phenylalanine, tyrosine and tryptophan biosynthesis in Desulfosporosinus orientis (strain ATCC 19365 / DSM 765 / NCIMB 8382 / VKM B-1628)
Subsystem of Path2Models BMID000000142046, a genome-scale metabolic model of Desulfosporosinus orientis (strain ATCC 19365 / DSM 765 / NCIMB 8382 / VKM B-1628). It holds 30 reactions and 52 genes.
The model assigns no subsystems; reactions are grouped by the KEGG pathway of their KEGG reaction, so a group may be only a fragment of its pathway. Arrows are two-way because the pipeline did not curate directions.

reaction | equation | compartment | EC | gene rule | PMID
MNXR32524_i: L-tyrosine:2-oxoglutarate aminotransferase | 2-oxoglutarate + L-tyrosine zwitterion ⇌ 3-(4-hydroxyphenyl)pyruvate + L-glutamate | intracellular | 2.6.1.1, 2.6.1.5, 2.6.1.57, 2.6.1.9 | Desor_3530 or Desor_0736 or Desor_4961 | -
MNXR4402_i: Prephenate:NAD+ oxidoreductase(decarboxylating) | prephenate + NAD(+) ⇌ NADH(2-) + CO(2) + 3-(4-hydroxyphenyl)pyruvate | intracellular | 1.3.1.12, 1.3.1.43, 1.3.1.52 | Desor_1127 or MetaCyc_GHQZ_1124_MONOMER | -
MNXR4403_i: Prephenate:NADP+ oxidoreductase(decarboxylating) | CO(2) + 3-(4-hydroxyphenyl)pyruvate + NADPH ⇌ NADP(+) + prephenate | intracellular | 1.3.1.13, 1.3.1.43 | Desor_1127 or MetaCyc_GHQZ_1124_MONOMER | -
MNXR55917_i: Shikimate:NADP+ 3-oxidoreductase | H(+) + NADPH + 3-Dehydroshikimate ⇌ NADP(+) + shikimate | intracellular | 1.1.1.25, 1.1.1.282 | Desor_1001 or MetaCyc_GHQZ_998_MONOMER | -
MNXR4842_i: ATP:shikimate 3-phosphotransferase | H(+) + 3-phosphoshikimate + ADP ⇌ ATP + shikimate | intracellular | 2.7.1.71 | Desor_1004 or MetaCyc_GHQZ_1001_MONOMER | -
MNXR59365_i: Shikimate:pyrroloquinoline-quinone 3-oxidoreductase | 3-Dehydroshikimate + pyrroloquinoline quinol(3-) ⇌ pyrroloquinoline quinone + shikimate | intracellular | 1.1.5.8, 1.1.99.25 | Desor_1001 | -
MNXR56274_i: shikimate:NAD+ 3-oxidoreductase | H(+) + NADH(2-) + 3-Dehydroshikimate ⇌ shikimate + NAD(+) | intracellular | 1.1.1.-, 1.1.1.25, 1.1.1.282 | Desor_1001 | -
MNXR7121_i: L-phenylalanine:NAD+ oxidoreductase (deaminating) | H2O + NAD(+) + L-phenylalanine ⇌ H(+) + NADH(2-) + NH4(+) + keto-phenylpyruvate | intracellular | 1.4.1.20, 1.4.1.9 | Desor_0736 or Desor_3530 or Desor_4961 | -
MNXR729_i: chorismate pyruvate-lyase (amino-accepting; anthranilate-forming) | H(+) + anthranilate + H2O + pyruvate ⇌ NH4(+) + chorismate(2-) | intracellular | 4.1.3.27 | Desor_1462 or Desor_1463 or Desor_4432 | -
MNXR1160_i: 5-O-(1-Carboxyvinyl)-3-phosphoshikimate phosphate-lyase (chorismate-forming) | chorismate(2-) + phosphate ⇌ 5-O-(1-carboxylatovinyl)-3-phosphonatoshikimate | intracellular | 4.2.3.5 | Desor_1003 or MetaCyc_GHQZ_1000_MONOMER | -
MNXR4464_i: Phosphoenolpyruvate:3-phosphoshikimate 5-O-(1-carboxyvinyl)-transferase | 3-phosphoshikimate + phosphoenolpyruvate ⇌ 5-O-(1-carboxylatovinyl)-3-phosphonatoshikimate + phosphate | intracellular | 2.5.1.19 | Desor_1128 or MetaCyc_GHQZ_1125_MONOMER | -
MNXR32743_i: Chorismate pyruvate-lyase (amino-accepting) | H(+) + anthranilate + pyruvate + L-glutamate ⇌ chorismate(2-) + L-glutamine zwitterion | intracellular | 4.1.3.27 | Desor_1462 or Desor_1463 or Desor_4432 or MetaCyc_GHQZ_1458_MONOMER | -
MNXR1159_i: Chorismate pyruvatemutase | chorismate(2-) ⇌ prephenate | intracellular | 5.4.99.5 | Desor_1115 or Desor_1222 or MetaCyc_GHQZ_3406_MONOMER | -
MNXR4404_i: prephenate hydro-lyase (decarboxylating; phenylpyruvate-forming) | H(+) + prephenate ⇌ CO(2) + H2O + keto-phenylpyruvate | intracellular | 1.3.1.12, 4.2.1.51, 4.2.1.91 | Desor_3411 or MetaCyc_GHQZ_3406_MONOMER | -
MNXR3091_i: 1-(2-Carboxyphenylamino)-1-deoxy-D-ribulose-5-phosphate carboxy-lyase(cyclizing) | H(+) + 1-(2-carboxylatophenylamino)-1-deoxy-D-ribulose 5-phosphate(3-) ⇌ CO(2) + H2O + (1S,2R)-1-C-(indol-3-yl)glycerol 3-phosphate(2-) | intracellular | 4.1.1.48 | Desor_1465 or MetaCyc_GHQZ_1461_MONOMER | -
MNXR5139_i: L-serine hydro-lyase [adding 1-C-(indol-3-yl)glycerol 3-phosphate; L-tryptophan and glyceraldehyde-3-phosphate-forming] | H2O + D-glyceraldehyde 3-phosphate + L-tryptophan zwitterion ⇌ L-serine + (1S,2R)-1-C-(indol-3-yl)glycerol 3-phosphate(2-) | intracellular | 4.2.1.20 | Desor_0600 or Desor_0601 or Desor_0982 or MetaCyc_GHQZ_598_MONOMER or MetaCyc_GHQZ_979_MONOMER | -
MNXR5141_i: (1S,2R)-1-C-(indol-3-yl)glycerol 3-phosphate D-glyceraldehyde-3-phosphate-lyase | indole + D-glyceraldehyde 3-phosphate ⇌ (1S,2R)-1-C-(indol-3-yl)glycerol 3-phosphate(2-) | intracellular | 4.1.2.8, 4.2.1.20 | Desor_0601 or MetaCyc_GHQZ_598_MONOMER or MetaCyc_GHQZ_599_MONOMER or MetaCyc_GHQZ_979_MONOMER | -
MNXR5140_i: L-serine hydro-lyase (adding indole; L-tryptophan-forming) | H2O + L-tryptophan zwitterion ⇌ indole + L-serine | intracellular | 4.2.1.122, 4.2.1.20 | Desor_0600 or Desor_0982 or Desor_0601 or MetaCyc_GHQZ_598_MONOMER or MetaCyc_GHQZ_979_MONOMER | -
MNXR8552_i: L-arogenate hydro-lyase (decarboxylating; L-phenylalanine-forming) | H(+) + L-arogenate(1-) ⇌ CO(2) + H2O + L-phenylalanine | intracellular | 4.2.1.51, 4.2.1.91 | Desor_3411 | -
MNXR32168_i: L-Phenylalanine:2-oxoglutarate aminotransferase | 2-oxoglutarate + L-phenylalanine ⇌ keto-phenylpyruvate + L-glutamate | intracellular | 2.6.1.1, 2.6.1.24, 2.6.1.42, 2.6.1.5, 2.6.1.57, 2.6.1.58, 2.6.1.60, 2.6.1.7, 2.6.1.9 | Desor_0736 or Desor_4961 or Desor_3530 or MetaCyc_GHQZ_642_MONOMER or MetaCyc_GHQZ_742_MONOMER or MetaCyc_GHQZ_773_MONOMER or MetaCyc_GHQZ_2341_MONOMER or MetaCyc_GHQZ_3525_MONOMER or MetaCyc_GHQZ_3630_MONOMER or MetaCyc_GHQZ_4257_MONOMER | -
MNXR10200_i: L-Phenylalanine:oxygen oxidoreductase (deaminating) | H2O + dioxygen + L-phenylalanine ⇌ NH4(+) + keto-phenylpyruvate + hydrogen peroxide | intracellular | 1.4.3.2 | Desor_0736 or Desor_3530 or Desor_4961 | -
MNXR14134_i: L-Tyrosine:oxygen oxidoreductase (deaminating) | H(+) + H2O + dioxygen + L-tyrosine zwitterion ⇌ H(+) + NH4(+) + 3-(4-hydroxyphenyl)pyruvate + hydrogen peroxide | intracellular | 1.4.3.2 | Desor_0736 or Desor_3530 or Desor_4961 | -
MNXR18726_i: L-tyrosine:pyruvate aminotransferase | pyruvate + L-tyrosine zwitterion ⇌ 3-(4-hydroxyphenyl)pyruvate + L-alanine zwitterion | intracellular | 2.6.1.58 | Desor_0736 or Desor_3530 or Desor_4961 | -
MNXR8072_i: L-phenylalanine:pyruvate aminotransferase | pyruvate + L-phenylalanine ⇌ keto-phenylpyruvate + L-alanine zwitterion | intracellular | 2.6.1.58 | Desor_0736 or Desor_3530 or Desor_4961 | -
MNXR1486_i: Phosphoenolpyruvate:D-erythrose-4-phosphate C-(1-carboxyvinyl)transferase (phosphate hydrolysing, 2-carboxy-2-oxoethyl-forming) | H2O + D-erythrose 4-phosphate(2-) + phosphoenolpyruvate ⇌ 7-phospho-2-dehydro-3-deoxy-D-arabino-heptonate + phosphate | intracellular | 2.5.1.54, 4.1.2.15 | Desor_1126 or Desor_2623 or MetaCyc_GHQZ_886_MONOMER or MetaCyc_GHQZ_1113_MONOMER or MetaCyc_GHQZ_1123_MONOMER or MetaCyc_GHQZ_2618_MONOMER or MetaCyc_GHQZ_4040_MONOMER | -
MNXR1594_i: 2-Dehydro-3-deoxy-D-arabino-heptonate 7-phosphate phosphate-lyase (cyclyzing) | (-)-3-dehydroquinate + phosphate ⇌ 7-phospho-2-dehydro-3-deoxy-D-arabino-heptonate | intracellular | 4.2.3.4, 4.6.1.3 | Desor_1005 or MetaCyc_GHQZ_1002_MONOMER | -
MNXR55047_i: N-(5-Phospho-D-ribosyl)anthranilate:pyrophosphate phosphoribosyl-transferase | anthranilate + 5-phosphoribosyl diphosphate ⇌ diphosphate(3-) + N-(5-phosphonato-beta-D-ribosyl)anthranilate | intracellular | 2.4.2.18 | Desor_1464 or MetaCyc_GHQZ_1460_MONOMER | -
MNXR4422_i: N-(5-Phospho-beta-D-ribosyl)anthranilate ketol-isomerase | N-(5-phosphonato-beta-D-ribosyl)anthranilate ⇌ 1-(2-carboxylatophenylamino)-1-deoxy-D-ribulose 5-phosphate(3-) | intracellular | 5.3.1.24 | Desor_1466 or MetaCyc_GHQZ_1462_MONOMER | -
MNXR55233_i: 3-Dehydroquinate hydro-lyase | H2O + 3-Dehydroshikimate ⇌ (-)-3-dehydroquinate | intracellular | 4.2.1.10 | Desor_1018 or MetaCyc_GHQZ_1015_MONOMER | -
MNXR20817_i: 2-oxopropanal:D-fructose 1,6-bisphosphate glycerone-phosphotransferase | methylglyoxal + D-fructofuranose 1,6-bisphosphate(4-) ⇌ 1-deoxy-D-threo-hexo-2,5-diulose 6-phosphate + D-glyceraldehyde 3-phosphate | intracellular | 2.2.1.11 | MetaCyc_GHQZ_5533_MONOMER | -

Genes: Desor_0600, Desor_0601, Desor_0982, MetaCyc_GHQZ_598_MONOMER, MetaCyc_GHQZ_979_MONOMER, Desor_3530, Desor_0736, Desor_4961, MetaCyc_GHQZ_642_MONOMER, MetaCyc_GHQZ_742_MONOMER, MetaCyc_GHQZ_773_MONOMER, MetaCyc_GHQZ_2341_MONOMER, MetaCyc_GHQZ_3525_MONOMER, MetaCyc_GHQZ_3630_MONOMER, MetaCyc_GHQZ_4257_MONOMER, Desor_1126, Desor_2623, MetaCyc_GHQZ_886_MONOMER, MetaCyc_GHQZ_1113_MONOMER, MetaCyc_GHQZ_1123_MONOMER, MetaCyc_GHQZ_2618_MONOMER, MetaCyc_GHQZ_4040_MONOMER, Desor_1003, MetaCyc_GHQZ_1000_MONOMER, MetaCyc_GHQZ_599_MONOMER, Desor_1465, MetaCyc_GHQZ_1461_MONOMER, Desor_1466, MetaCyc_GHQZ_1462_MONOMER, Desor_1464, MetaCyc_GHQZ_1460_MONOMER, Desor_1462, Desor_1463, Desor_4432, MetaCyc_GHQZ_1458_MONOMER, Desor_1115, Desor_1222, MetaCyc_GHQZ_3406_MONOMER, Desor_3411, Desor_1127, MetaCyc_GHQZ_1124_MONOMER, Desor_1128, MetaCyc_GHQZ_1125_MONOMER, Desor_1004, MetaCyc_GHQZ_1001_MONOMER, Desor_1001, MetaCyc_GHQZ_998_MONOMER, Desor_1018, MetaCyc_GHQZ_1015_MONOMER, Desor_1005, MetaCyc_GHQZ_1002_MONOMER, MetaCyc_GHQZ_5533_MONOMER